Cell Envelope Biosynthesis in Escherichia coli (genome 562.13783)
Subsystem of BiGGr 562_13783, a genome-scale metabolic model of Escherichia coli (genome 562.13783). It holds 138 reactions and 54 genes.
The model file names no subsystems; reactions are grouped by the subsystem or pathway that their identifiers have in BiGG, VMH, KEGG or MetaCyc, so a group may be only a fragment of its pathway.

reaction | equation | compartment | EC | gene rule | PMID
phosphoglucosamine mutase | alpha-D-glucosamine 1-phosphate(1-) <=> alpha-D-glucosamine 6-phosphate(1-) | cytosol | 5.4.2.10 | JHIPOGAN_02126 | -
glutamate racemase | D-glutamate(1-) <=> L-glutamate(1-) | cytosol | 5.1.1.3 | JHIPOGAN_01321 | -
DTDP-4-amino-4,6-dideoxy-D-glucose transaminase | dTDP-4-dehydro-6-deoxy-alpha-D-glucose(2-) + L-glutamate(1-) => DTDP-4-amino-4,6-dideoxy-D-galactose + 2-oxoglutarate(2-) | cytosol | - | JHIPOGAN_01513 | -
DTDP-4-amino-4,6-dideoxy-D-glucose acetyltransferase | DTDP-4-amino-4,6-dideoxy-D-galactose + acetyl-CoA(4-) => DTDP-4-acetamido-4,6-dideoxy-D-galactose + coenzyme A(4-) + hydron | cytosol | - | JHIPOGAN_01514 | -
DTDP-N-4-acetamido-4,6-dideoxy-D-galactose transferase | DTDP-4-acetamido-4,6-dideoxy-D-galactose + beta-D-ManNAcA-(1->4)-alpha-D-GlcNAc-1-diphospho-ditrans,polycis-undecaprenol(3-) => dTDP(3-) + hydron + alpha-D-FucNAc4-(1->4)-beta-D-ManNAcA-(1->4)-D-GlcNAc-undecaprenyl diphosphate(3-) | cytosol | - | JHIPOGAN_01511 | -
UDP-N-acetylglucosamine diphosphorylase | N-acetyl-alpha-D-glucosamine 1-phosphate(2-) + hydron + UTP(4-) => diphosphate(3-) + UDP-N-acetyl-alpha-D-glucosamine(2-) | cytosol | 2.7.7.23 | JHIPOGAN_01570 | -
UDP-N-acetylglucosamine 1-carboxyvinyltransferase | phosphonatoenolpyruvate + UDP-N-acetyl-alpha-D-glucosamine(2-) => phosphate + UDP-N-acetyl-3-O-(1-carboxylatovinyl)-alpha-D-glucosamine(3-) | cytosol | - | JHIPOGAN_02113 | -
UDP-N-acetylenolpyruvoylglucosamine reductase | hydron + NADPH(4-) + UDP-N-acetyl-3-O-(1-carboxylatovinyl)-alpha-D-glucosamine(3-) => NADP(3-) + UDP-N-acetyl-alpha-D-muramate(3-) | cytosol | 1.3.1.98 | JHIPOGAN_01316 | -
3-oxoacyl-[acyl-carrier-protein] reductase (n-C12:0) | 3-Oxododecanoyl-[acyl-carrier protein] + hydron + NADPH(4-) <=> (R)-3-Hydroxydodecanoyl-[acyl-carrier protein] + NADP(3-) | cytosol | - | JHIPOGAN_02907 | -
3-hydroxyacyl-[acyl-carrier-protein] dehydratase (n-C12:0) | (R)-3-Hydroxydodecanoyl-[acyl-carrier protein] => Trans-Dodec-2-enoyl-[acyl-carrier protein] + H2O | cytosol | - | JHIPOGAN_00636 or JHIPOGAN_05012 | -
Enoyl-[acyl-carrier-protein] reductase (NADPH) (n-C12:0) | Trans-Dodec-2-enoyl-[acyl-carrier protein] + hydron + NADPH(4-) => Dodecanoyl-ACP (n-C12:0ACP) + NADP(3-) | cytosol | - | JHIPOGAN_03173 | -
3-oxoacyl-[acyl-carrier-protein] synthase (n-C14:0) | Dodecanoyl-ACP (n-C12:0ACP) + Malonyl-[acyl-carrier protein] + hydron => 3-Oxotetradecanoyl-[acyl-carrier protein] + Acyl carrier protein + CO2 | cytosol | - | JHIPOGAN_04484 or JHIPOGAN_02909 | -
3-oxoacyl-[acyl-carrier-protein] reductase (n-C14:0) | 3-Oxotetradecanoyl-[acyl-carrier protein] + hydron + NADPH(4-) <=> (R)-3-Hydroxytetradecanoyl-[acyl-carrier protein] + NADP(3-) | cytosol | - | JHIPOGAN_02907 | -
3-hydroxyacyl-[acyl-carrier-protein] dehydratase (n-C14:0) | (R)-3-Hydroxytetradecanoyl-[acyl-carrier protein] => Trans-Tetradec-2-enoyl-[acyl-carrier protein] + H2O | cytosol | - | JHIPOGAN_05012 or JHIPOGAN_00636 | -
Enoyl-[acyl-carrier-protein] reductase (NADH) (n-C14:0) | Trans-Tetradec-2-enoyl-[acyl-carrier protein] + hydron + NADH(2-) => Myristoyl-ACP (n-C14:0ACP) + NAD(1-) | cytosol | - | JHIPOGAN_03173 | -
3-oxoacyl-[acyl-carrier-protein] synthase (n-C16:0) | Malonyl-[acyl-carrier protein] + Myristoyl-ACP (n-C14:0ACP) + hydron => 3-Oxohexadecanoyl-[acyl-carrier protein] + Acyl carrier protein + CO2 | cytosol | - | JHIPOGAN_04484 or JHIPOGAN_02909 | -
3-oxoacyl-[acyl-carrier-protein] reductase (n-C16:0) | 3-Oxohexadecanoyl-[acyl-carrier protein] + hydron + NADPH(4-) <=> R-3-hydroxypalmitoyl-[acyl-carrier protein] + NADP(3-) | cytosol | - | JHIPOGAN_02907 | -
3-hydroxyacyl-[acyl-carrier-protein] dehydratase (n-C16:0) | R-3-hydroxypalmitoyl-[acyl-carrier protein] => Trans-Hexadec-2-enoyl-[acyl-carrier protein] + H2O | cytosol | - | JHIPOGAN_05012 or JHIPOGAN_00636 | -
Enoyl-[acyl-carrier-protein] reductase (NADPH) (n-C16:0) | Trans-Hexadec-2-enoyl-[acyl-carrier protein] + hydron + NADPH(4-) => Palmitoyl-ACP (n-C16:0ACP) + NADP(3-) | cytosol | - | JHIPOGAN_03173 | -
3-oxoacyl-[acyl-carrier-protein] synthase (n-C18:0) | Malonyl-[acyl-carrier protein] + Palmitoyl-ACP (n-C16:0ACP) + hydron => 3-Oxooctadecanoyl-[acyl-carrier protein] + Acyl carrier protein + CO2 | cytosol | - | JHIPOGAN_02909 or JHIPOGAN_04484 | -
3-oxoacyl-[acyl-carrier-protein] reductase (n-C18:0) | 3-Oxooctadecanoyl-[acyl-carrier protein] + hydron + NADPH(4-) <=> (R)-3-Hydroxyoctadecanoyl-[acyl-carrier protein] + NADP(3-) | cytosol | - | JHIPOGAN_02907 | -
3-hydroxyacyl-[acyl-carrier-protein] dehydratase (n-C18:0) | (R)-3-Hydroxyoctadecanoyl-[acyl-carrier protein] => Trans-octadec-2-enoyl-[acyl-carrier protein] + H2O | cytosol | - | JHIPOGAN_05012 or JHIPOGAN_00636 | -
Enoyl-[acyl-carrier-protein] reductase (NADH) (n-C18:0) | Trans-octadec-2-enoyl-[acyl-carrier protein] + hydron + NADH(2-) => Octadecanoyl-ACP (n-C18:0ACP) + NAD(1-) | cytosol | - | JHIPOGAN_03173 | -
UDPglucose 6-dehydrogenase | H2O + 2 NAD(1-) + UDP-alpha-D-glucose(2-) => 3 hydron + 2 NADH(2-) + UDP-alpha-D-glucuronate(3-) | cytosol | 1.1.1.22 | JHIPOGAN_04169 | -
GDP-4-oxo-L-fucose reductase | GDP-4-dehydro-6-deoxy-alpha-D-mannose(2-) + hydron + NADPH(4-) => GDP-beta-L-fucose(2-) + NADP(3-) | cytosol | 1.1.1.271 | JHIPOGAN_04190 | -
3-oxoacyl-[acyl-carrier-protein] reductase (n-C6:0) | 3-Oxohexanoyl-[acyl-carrier protein] + hydron + NADPH(4-) <=> (R)-3-Hydroxyhexanoyl-[acyl-carrier protein] + NADP(3-) | cytosol | - | JHIPOGAN_02907 | -
3-hydroxyacyl-[acyl-carrier-protein] dehydratase (n-C6:0) | (R)-3-Hydroxyhexanoyl-[acyl-carrier protein] => Trans-Hex-2-enoyl-[acyl-carrier protein] + H2O | cytosol | - | JHIPOGAN_05012 or JHIPOGAN_00636 | -
Enoyl-[acyl-carrier-protein] reductase (NADPH) (n-C6:0) | Trans-Hex-2-enoyl-[acyl-carrier protein] + hydron + NADPH(4-) => Hexanoyl-ACP (n-C6:0ACP) + NADP(3-) | cytosol | - | JHIPOGAN_03173 | -
3-oxoacyl-[acyl-carrier-protein] synthase (n-C8:0) | Hexanoyl-ACP (n-C6:0ACP) + Malonyl-[acyl-carrier protein] + hydron => 3-Oxooctanoyl-[acyl-carrier protein] + Acyl carrier protein + CO2 | cytosol | - | JHIPOGAN_04484 or JHIPOGAN_02909 | -
3-oxoacyl-[acyl-carrier-protein] reductase (n-C8:0) | 3-Oxooctanoyl-[acyl-carrier protein] + hydron + NADPH(4-) <=> (R)-3-Hydroxyoctanoyl-[acyl-carrier protein] + NADP(3-) | cytosol | - | JHIPOGAN_02907 | -
3-hydroxyacyl-[acyl-carrier-protein] dehydratase (n-C8:0) | (R)-3-Hydroxyoctanoyl-[acyl-carrier protein] => Trans-Oct-2-enoyl-[acyl-carrier protein] + H2O | cytosol | - | JHIPOGAN_05012 or JHIPOGAN_00636 | -
Enoyl-[acyl-carrier-protein] reductase (NADPH) (n-C8:0) | Trans-Oct-2-enoyl-[acyl-carrier protein] + hydron + NADPH(4-) => Octanoyl-ACP (n-C8:0ACP) + NADP(3-) | cytosol | - | JHIPOGAN_03173 | -
3-oxoacyl-[acyl-carrier-protein] synthase (n-C10:0) | Malonyl-[acyl-carrier protein] + Octanoyl-ACP (n-C8:0ACP) + hydron => 3-Oxodecanoyl-[acyl-carrier protein] + Acyl carrier protein + CO2 | cytosol | - | JHIPOGAN_04484 or JHIPOGAN_02909 | -
3-oxoacyl-[acyl-carrier-protein] reductase (n-C10:0) | 3-Oxodecanoyl-[acyl-carrier protein] + hydron + NADPH(4-) <=> (R)-3-Hydroxydecanoyl-[acyl-carrier protein] + NADP(3-) | cytosol | - | JHIPOGAN_02907 | -
3-hydroxyacyl-[acyl-carrier-protein] dehydratase (n-C10:0) | (R)-3-Hydroxydecanoyl-[acyl-carrier protein] => Trans-Dec-2-enoyl-[acyl-carrier protein] + H2O | cytosol | - | JHIPOGAN_05012 or JHIPOGAN_00636 | -
Trans-2-decenoyl-ACP isomerase | Trans-Dec-2-enoyl-[acyl-carrier protein] <=> Cis-dec-3-enoyl-[acyl-carrier protein] (n-C10:1) | cytosol | - | JHIPOGAN_05012 | -
3-oxoacyl-[acyl-carrier-protein] synthase (n-C12:1) | Cis-dec-3-enoyl-[acyl-carrier protein] (n-C10:1) + Malonyl-[acyl-carrier protein] + hydron => 3-oxo-cis-dodec-5-enoyl-[acyl-carrier protein] + Acyl carrier protein + CO2 | cytosol | - | JHIPOGAN_04484 | -
3-oxoacyl-[acyl-carrier-protein] reductase (n-C12:1) | 3-oxo-cis-dodec-5-enoyl-[acyl-carrier protein] + hydron + NADPH(4-) => (R)-3-hydroxy-cis-dodec-5-enoyl-[acyl-carrier protein] + NADP(3-) | cytosol | - | JHIPOGAN_02907 | -
3-hydroxyacyl-[acyl-carrier-protein] dehydratase (n-C12:1) | (R)-3-hydroxy-cis-dodec-5-enoyl-[acyl-carrier protein] => Trans-3-cis-5-dodecenoyl-[acyl-carrier protein] + H2O | cytosol | - | JHIPOGAN_05012 or JHIPOGAN_00636 | -
Enoyl-[acyl-carrier-protein] reductase (NADPH) (n-C12:1) | Trans-3-cis-5-dodecenoyl-[acyl-carrier protein] + hydron + NADPH(4-) => Cis-dodec-5-enoyl-[acyl-carrier protein] (n-C12:1) + NADP(3-) | cytosol | - | JHIPOGAN_03173 | -
3-oxoacyl-[acyl-carrier-protein] synthase (n-C14:1) | Cis-dodec-5-enoyl-[acyl-carrier protein] (n-C12:1) + Malonyl-[acyl-carrier protein] + hydron => 3-oxo-cis-myristol-7-eoyl-[acyl-carrier protein] + Acyl carrier protein + CO2 | cytosol | - | JHIPOGAN_04484 | -
3-oxoacyl-[acyl-carrier-protein] reductase (n-C14:1) | 3-oxo-cis-myristol-7-eoyl-[acyl-carrier protein] + hydron + NADPH(4-) => (R)-3-hydroxy-cis-myristol-7-eoyl-[acyl-carrier protein] + NADP(3-) | cytosol | - | JHIPOGAN_02907 | -
3-hydroxyacyl-[acyl-carrier-protein] dehydratase (n-C14:1) | (R)-3-hydroxy-cis-myristol-7-eoyl-[acyl-carrier protein] => Trans-3-cis-7-myristoleoyl-[acyl-carrier protein] + H2O | cytosol | - | JHIPOGAN_05012 or JHIPOGAN_00636 | -
Enoyl-[acyl-carrier-protein] reductase (NADPH) (n-C14:1) | Trans-3-cis-7-myristoleoyl-[acyl-carrier protein] + hydron + NADPH(4-) => Cis-tetradec-7-enoyl-[acyl-carrier protein] (n-C14:1) + NADP(3-) | cytosol | - | JHIPOGAN_03173 | -
3-oxoacyl-[acyl-carrier-protein] synthase (n-C16:1) | Malonyl-[acyl-carrier protein] + Cis-tetradec-7-enoyl-[acyl-carrier protein] (n-C14:1) + hydron => 3-oxo-cis-palm-9-eoyl-[acyl-carrier protein] + Acyl carrier protein + CO2 | cytosol | - | JHIPOGAN_04484 | -
3-oxoacyl-[acyl-carrier-protein] reductase (n-C16:1) | 3-oxo-cis-palm-9-eoyl-[acyl-carrier protein] + hydron + NADPH(4-) => (R)-3-hydroxy-cis-palm-9-eoyl-[acyl-carrier protein] + NADP(3-) | cytosol | - | JHIPOGAN_02907 | -
3-hydroxyacyl-[acyl-carrier-protein] dehydratase (n-C16:1) | (R)-3-hydroxy-cis-palm-9-eoyl-[acyl-carrier protein] => Trans-3-cis-9-palmitoleoyl-[acyl-carrier protein] + H2O | cytosol | - | JHIPOGAN_05012 or JHIPOGAN_00636 | -
Enoyl-[acyl-carrier-protein] reductase (NADH) (n-C16:1) | Trans-3-cis-9-palmitoleoyl-[acyl-carrier protein] + hydron + NADH(2-) => Cis-hexadec-9-enoyl-[acyl-carrier protein] (n-C16:1) + NAD(1-) | cytosol | - | JHIPOGAN_03173 | -
3-oxoacyl-[acyl-carrier-protein] synthase (n-C18:1) | Cis-hexadec-9-enoyl-[acyl-carrier protein] (n-C16:1) + Malonyl-[acyl-carrier protein] + hydron => 3-oxo-cis-vacc-11-enoyl-[acyl-carrier protein] + Acyl carrier protein + CO2 | cytosol | - | JHIPOGAN_02909 | -
3-oxoacyl-[acyl-carrier-protein] reductase (n-C18:1) | 3-oxo-cis-vacc-11-enoyl-[acyl-carrier protein] + hydron + NADPH(4-) => (R)-3-hydroxy-cis-vacc-11-enoyl-[acyl-carrier protein] + NADP(3-) | cytosol | - | JHIPOGAN_02907 | -
3-hydroxyacyl-[acyl-carrier-protein] dehydratase (n-C18:1) | (R)-3-hydroxy-cis-vacc-11-enoyl-[acyl-carrier protein] => Trans-3-cis-11-vacceoyl-[acyl-carrier protein] + H2O | cytosol | - | JHIPOGAN_05012 or JHIPOGAN_00636 | -
Enoyl-[acyl-carrier-protein] reductase (NADH) (n-C18:1) | Trans-3-cis-11-vacceoyl-[acyl-carrier protein] + hydron + NADH(2-) => Cis-octadec-11-enoyl-[acyl-carrier protein] (n-C18:1) + NAD(1-) | cytosol | - | JHIPOGAN_03173 | -
UDP-N-acetyl-D-mannosamine oxidoreductase | H2O + 2 NAD(1-) + UDP-N-acetyl-alpha-D-mannosamine(2-) => 3 hydron + 2 NADH(2-) + UDP-N-acetyl-alpha-D-mannosaminouronate(3-) | cytosol | 1.1.1.336 | JHIPOGAN_01517 | -
glucose-1-phosphate thymidylyltransferase | dTTP(4-) + D-glucopyranose 1-phosphate(2-) + hydron => dTDP-alpha-D-glucose(2-) + diphosphate(3-) | cytosol | 2.7.7.24 | JHIPOGAN_01515 | -
dTDPglucose 4,6-dehydratase | dTDP-alpha-D-glucose(2-) => dTDP-4-dehydro-6-deoxy-alpha-D-glucose(2-) + H2O | cytosol | 4.2.1.46 | JHIPOGAN_01516 | -
dTDP-4-dehydrorhamnose 3,5-epimerase | dTDP-4-dehydro-6-deoxy-alpha-D-glucose(2-) => dTDP-4-dehydro-beta-L-rhamnose(2-) | cytosol | 5.1.3.13 | GAP | -
dTDP-4-dehydrorhamnose reductase | dTDP-4-dehydro-beta-L-rhamnose(2-) + hydron + NADPH(4-) => dTDP-6-deoxy-beta-L-mannose(2-) + NADP(3-) | cytosol | 1.1.1.133 | GAP | -
3-oxoacyl-[acyl-carrier-protein] reductase (n-C4:0) | Acetoacetyl-ACP + hydron + NADPH(4-) <=> (3R)-3-Hydroxyacyl-[acyl-carrier protein] + NADP(3-) | cytosol | - | JHIPOGAN_02907 | -
3-hydroxyacyl-[acyl-carrier-protein] dehydratase (n-C4:0) | (3R)-3-Hydroxyacyl-[acyl-carrier protein] => But-2-enoyl-[acyl-carrier protein] + H2O | cytosol | - | JHIPOGAN_05012 or JHIPOGAN_00636 | -
Enoyl-[acyl-carrier-protein] reductase (NADPH) (n-C4:0) | But-2-enoyl-[acyl-carrier protein] + hydron + NADPH(4-) => Butyryl-ACP (n-C4:0ACP) + NADP(3-) | cytosol | - | JHIPOGAN_03173 | -
3-oxoacyl-[acyl-carrier-protein] synthase (n-C6:0) | Butyryl-ACP (n-C4:0ACP) + Malonyl-[acyl-carrier protein] + hydron => 3-Oxohexanoyl-[acyl-carrier protein] + Acyl carrier protein + CO2 | cytosol | - | JHIPOGAN_02909 or JHIPOGAN_04484 | -
Acyl-[acyl-carrier-protein] synthetase (n-C14:0) | Acyl carrier protein + ATP(4-) + tetradecanoate => Myristoyl-ACP (n-C14:0ACP) + adenosine 5'-monophosphate(2-) + diphosphate(3-) | cytosol | - | JHIPOGAN_02908 and JHIPOGAN_02531 | -
Fatty-acyl-ACP hydrolase | Myristoyl-ACP (n-C14:0ACP) + H2O => Acyl carrier protein + hydron + tetradecanoate | cytosol | - | JHIPOGAN_00434 | -
Acyl-[acyl-carrier-protein] synthetase  (n-C14:1) | Acyl carrier protein + ATP(4-) + myristoleate => Cis-tetradec-7-enoyl-[acyl-carrier protein] (n-C14:1) + adenosine 5'-monophosphate(2-) + diphosphate(3-) | cytosol | - | JHIPOGAN_02908 and JHIPOGAN_02531 | -
Fatty-acyl-ACP hydrolase | Cis-tetradec-7-enoyl-[acyl-carrier protein] (n-C14:1) + H2O => Acyl carrier protein + hydron + myristoleate | cytosol | - | JHIPOGAN_00434 | -
Acyl-[acyl-carrier-protein] synthetase  (n-C16:0) | Acyl carrier protein + ATP(4-) + hexadecanoate => Palmitoyl-ACP (n-C16:0ACP) + adenosine 5'-monophosphate(2-) + diphosphate(3-) | cytosol | - | JHIPOGAN_02908 and JHIPOGAN_02531 | -
Fatty-acyl-ACP hydrolase | Palmitoyl-ACP (n-C16:0ACP) + H2O => Acyl carrier protein + hydron + hexadecanoate | cytosol | - | JHIPOGAN_00434 | -
Acyl-[acyl-carrier-protein] synthetase  (n-C16:1) | Acyl carrier protein + ATP(4-) + palmitoleate => Cis-hexadec-9-enoyl-[acyl-carrier protein] (n-C16:1) + adenosine 5'-monophosphate(2-) + diphosphate(3-) | cytosol | - | JHIPOGAN_02531 and JHIPOGAN_02908 | -
Fatty-acyl-ACP hydrolase | Cis-hexadec-9-enoyl-[acyl-carrier protein] (n-C16:1) + H2O => Acyl carrier protein + hydron + palmitoleate | cytosol | - | JHIPOGAN_00434 | -
Acyl-[acyl-carrier-protein] synthetase  (n-C18:1) | Acyl carrier protein + ATP(4-) + oleate => Cis-octadec-11-enoyl-[acyl-carrier protein] (n-C18:1) + adenosine 5'-monophosphate(2-) + diphosphate(3-) | cytosol | - | JHIPOGAN_02908 and JHIPOGAN_02531 | -
Acyl-[acyl-carrier-protein] synthetase  (n-C10:0) | Acyl carrier protein + ATP(4-) + decanoate => Decanoyl-ACP (n-C10:0ACP) + adenosine 5'-monophosphate(2-) + diphosphate(3-) | cytosol | - | JHIPOGAN_02908 and JHIPOGAN_02531 | -
3-oxoacyl-[acyl-carrier-protein] synthase (n-C12:0) | Decanoyl-ACP (n-C10:0ACP) + Malonyl-[acyl-carrier protein] + hydron => 3-Oxododecanoyl-[acyl-carrier protein] + Acyl carrier protein + CO2 | cytosol | - | JHIPOGAN_02909 or JHIPOGAN_04484 | -
Acyl-[acyl-carrier-protein] synthetase  (n-C8:0) | Acyl carrier protein + ATP(4-) + octanoate => Octanoyl-ACP (n-C8:0ACP) + adenosine 5'-monophosphate(2-) + diphosphate(3-) | cytosol | - | JHIPOGAN_02908 and JHIPOGAN_02531 | -
Fatty-acyl-ACP hydrolase | Octanoyl-ACP (n-C8:0ACP) + H2O => Acyl carrier protein + hydron + octanoate | cytosol | - | JHIPOGAN_00434 | -
Acyl-[acyl-carrier-protein] synthetase  (n-C18:0) | Acyl carrier protein + ATP(4-) + octadecanoate => Octadecanoyl-ACP (n-C18:0ACP) + adenosine 5'-monophosphate(2-) + diphosphate(3-) | cytosol | - | JHIPOGAN_02908 and JHIPOGAN_02531 | -
Acyl-[acyl-carrier-protein] synthetase  (n-C12:0) | Acyl carrier protein + ATP(4-) + dodecanoate => Dodecanoyl-ACP (n-C12:0ACP) + adenosine 5'-monophosphate(2-) + diphosphate(3-) | cytosol | - | JHIPOGAN_02908 and JHIPOGAN_02531 | -
Fatty-acyl-ACP hydrolase | Dodecanoyl-ACP (n-C12:0ACP) + H2O => Acyl carrier protein + dodecanoate + hydron | cytosol | - | JHIPOGAN_00434 | -
UTP-glucose-1-phosphate uridylyltransferase (irreversible) | D-glucopyranose 1-phosphate(2-) + hydron + UTP(4-) => diphosphate(3-) + UDP-alpha-D-glucose(2-) | cytosol | 2.7.7.64, 2.7.7.9 | JHIPOGAN_04180 | -
undecaprenyl-phosphate glucose phosphotransferase | ditrans,polycis-undecaprenyl phosphate(2-) + UDP-alpha-D-glucose(2-) <=> alpha-D-glucosyl ditrans,polycis-undecaprenyl diphosphate(2-) + uridine 5'-monophosphate(2-) | cytosol | - | JHIPOGAN_04185 | -
mannose-1-phosphate guanylyltransferase (GDP) | GDP(3-) + hydron + alpha-D-mannose 1-phosphate(2-) => GDP-alpha-D-mannose(2-) + phosphate | cytosol | 2.7.7.22 | JHIPOGAN_04187 | -
GDP-D-mannose dehydratase | GDP-alpha-D-mannose(2-) => Ecoli_panGEMs__gdpofuc_DUP1 + H2O | cytosol | - | JHIPOGAN_04191 | -
GDP-4-dehydro-6-deoxy-D-mannose epimerase | Ecoli_panGEMs__gdpofuc_DUP1 => GDP-4-dehydro-6-deoxy-alpha-D-mannose(2-) | cytosol | - | JHIPOGAN_04190 | -
GDP-mannose mannosyl hydrolase | GDP-alpha-D-mannose(2-) + H2O => GDP(3-) + hydron + D-mannopyranose | cytosol | - | JHIPOGAN_04189 | -
D-alanine-D-alanine ligase (reversible) | 2 D-alanine + ATP(4-) <=> ADP(3-) + D-alanyl-D-alanine zwitterion + hydron + phosphate | cytosol | 6.3.2.4 | JHIPOGAN_00455 or JHIPOGAN_00721 | -
UDP-N-acetylmuramoyl-L-alanyl-D-glutamyl-meso-2,6-diaminopimeloyl-D-alanyl-D-alanine synthetase | D-alanyl-D-alanine zwitterion + ATP(4-) + UDP-N-acetyl-alpha-D-muramoyl-L-alanyl-D-gamma-glutamyl-meso-2,6-diaminoheptanedioate(4-) => ADP(3-) + hydron + phosphate + UDP-N-acetylmuramoyl-L-alanyl-gamma-D-glutamyl-meso-2,6-diaminopimeloyl-D-alanyl-D-alaninate(4-) | cytosol | 6.3.2.10 | JHIPOGAN_00727 | -
Enoyl-[acyl-carrier-protein] reductase (NADH) (n-C14:1) | Trans-3-cis-7-myristoleoyl-[acyl-carrier protein] + hydron + NADH(2-) => Cis-tetradec-7-enoyl-[acyl-carrier protein] (n-C14:1) + NAD(1-) | cytosol | - | JHIPOGAN_03173 | -
Enoyl-[acyl-carrier-protein] reductase (NADPH) (n-C18:1) | Trans-3-cis-11-vacceoyl-[acyl-carrier protein] + hydron + NADPH(4-) => Cis-octadec-11-enoyl-[acyl-carrier protein] (n-C18:1) + NADP(3-) | cytosol | - | JHIPOGAN_03173 | -
Enoyl-[acyl-carrier-protein] reductase (NADPH) (n-C18:0) | Trans-octadec-2-enoyl-[acyl-carrier protein] + hydron + NADPH(4-) => Octadecanoyl-ACP (n-C18:0ACP) + NADP(3-) | cytosol | - | JHIPOGAN_03173 | -
Enoyl-[acyl-carrier-protein] reductase (NADPH) (n-C16:1) | Trans-3-cis-9-palmitoleoyl-[acyl-carrier protein] + hydron + NADPH(4-) => Cis-hexadec-9-enoyl-[acyl-carrier protein] (n-C16:1) + NADP(3-) | cytosol | - | JHIPOGAN_03173 | -
Enoyl-[acyl-carrier-protein] reductase (NADPH) (n-C10:0) | Trans-Dec-2-enoyl-[acyl-carrier protein] + hydron + NADPH(4-) => Decanoyl-ACP (n-C10:0ACP) + NADP(3-) | cytosol | - | JHIPOGAN_03173 | -
Fatty-acyl-ACP hydrolase | Decanoyl-ACP (n-C10:0ACP) + H2O => Acyl carrier protein + decanoate + hydron | cytosol | - | JHIPOGAN_00434 | -
Enoyl-[acyl-carrier-protein] reductase (NADH) (n-C12:1) | Trans-3-cis-5-dodecenoyl-[acyl-carrier protein] + hydron + NADH(2-) => Cis-dodec-5-enoyl-[acyl-carrier protein] (n-C12:1) + NAD(1-) | cytosol | - | JHIPOGAN_03173 | -
Enoyl-[acyl-carrier-protein] reductase (NADH) (n-C10:0) | Trans-Dec-2-enoyl-[acyl-carrier protein] + hydron + NADH(2-) => Decanoyl-ACP (n-C10:0ACP) + NAD(1-) | cytosol | - | JHIPOGAN_03173 | -
Enoyl-[acyl-carrier-protein] reductase (NADH) (n-C12:0) | Trans-Dodec-2-enoyl-[acyl-carrier protein] + hydron + NADH(2-) => Dodecanoyl-ACP (n-C12:0ACP) + NAD(1-) | cytosol | - | JHIPOGAN_03173 | -
Enoyl-[acyl-carrier-protein] reductase (NADH) (n-C16:0) | Trans-Hexadec-2-enoyl-[acyl-carrier protein] + hydron + NADH(2-) => Palmitoyl-ACP (n-C16:0ACP) + NAD(1-) | cytosol | - | JHIPOGAN_03173 | -
Enoyl-[acyl-carrier-protein] reductase (NADPH) (n-C14:0) | Trans-Tetradec-2-enoyl-[acyl-carrier protein] + hydron + NADPH(4-) => Myristoyl-ACP (n-C14:0ACP) + NADP(3-) | cytosol | - | JHIPOGAN_03173 | -
Enoyl-[acyl-carrier-protein] reductase (NADH) (n-C4:0) | But-2-enoyl-[acyl-carrier protein] + hydron + NADH(2-) => Butyryl-ACP (n-C4:0ACP) + NAD(1-) | cytosol | - | JHIPOGAN_03173 | -
Enoyl-[acyl-carrier-protein] reductase (NADH) (n-C6:0) | Trans-Hex-2-enoyl-[acyl-carrier protein] + hydron + NADH(2-) => Hexanoyl-ACP (n-C6:0ACP) + NAD(1-) | cytosol | - | JHIPOGAN_03173 | -
Enoyl-[acyl-carrier-protein] reductase (NADH) (n-C8:0) | Trans-Oct-2-enoyl-[acyl-carrier protein] + hydron + NADH(2-) => Octanoyl-ACP (n-C8:0ACP) + NAD(1-) | cytosol | - | JHIPOGAN_03173 | -
phospho-N-acetylmuramoyl-pentapeptide-transferase (meso-2,6-diaminopimelate) | ditrans,polycis-undecaprenyl phosphate(2-) + UDP-N-acetylmuramoyl-L-alanyl-gamma-D-glutamyl-meso-2,6-diaminopimeloyl-D-alanyl-D-alaninate(4-) => undecaprenyldiphospho-N-acetylmuramoyl-L-alanyl-D-gamma-glutamyl-meso-2,6-diaminopimeloyl-D-alanyl-D-alanine(4-) + uridine 5'-monophosphate(2-) | cytosol | 2.7.8.13 | JHIPOGAN_00726 | -
UDP-N-acetylglucosamine-N-acetylmuramyl-(pentapeptide)pyrophosphoryl-undecaprenol N-acetylglucosamine transferase | UDP-N-acetyl-alpha-D-glucosamine(2-) + undecaprenyldiphospho-N-acetylmuramoyl-L-alanyl-D-gamma-glutamyl-meso-2,6-diaminopimeloyl-D-alanyl-D-alanine(4-) => hydron + undecaprenyldiphospho-N-acetyl-(N-acetylglucosaminyl)muramoyl-L-alanyl-D-gamma-glutamyl-meso-2,6-diaminopimeloyl-D-alanyl-D-alanine(4-) + UDP(3-) | cytosol | 2.4.1.227 | JHIPOGAN_00723 | -
Poly-?-1,6-N-acetyl-D-glucosamine synthase | Poly-?-1,6-N-acetyl-D-glucosamine + UDP(3-) <=> UDP-N-acetyl-alpha-D-glucosamine(2-) | cytosol | - | JHIPOGAN_02839 and JHIPOGAN_02840 | -
UDP-N-acetylglucosamine 2-epimerase | UDP-N-acetyl-alpha-D-glucosamine(2-) <=> UDP-N-acetyl-alpha-D-mannosamine(2-) | cytosol | 5.1.3.14 | JHIPOGAN_01518 | -
UDP-N-acetylglucosamine:undecaprenylphosphate N-acetylglucosamine -1-phosphate transferase | UDP-N-acetyl-alpha-D-glucosamine(2-) + ditrans,polycis-undecaprenyl phosphate(2-) => uridine 5'-monophosphate(2-) + N-acetyl-alpha-D-glucosaminyl-1-diphospho-ditrans,polycis-undecaprenol(2-) | cytosol | - | JHIPOGAN_01520 | -
UDP-N-acetyl-D-mannosaminuronic acid transferase | UDP-N-acetyl-alpha-D-mannosaminouronate(3-) + N-acetyl-alpha-D-glucosaminyl-1-diphospho-ditrans,polycis-undecaprenol(2-) => hydron + UDP(3-) + beta-D-ManNAcA-(1->4)-alpha-D-GlcNAc-1-diphospho-ditrans,polycis-undecaprenol(3-) | cytosol | 2.4.1.180 | JHIPOGAN_01509 | -
GDP-mannose phyrophosphatase | GDP-alpha-D-mannose(2-) + H2O => guanosine 5'-monophosphate(2-) + 2 hydron + alpha-D-mannose 1-phosphate(2-) | cytosol | 3.6.1.-, 3.6.1.21 | JHIPOGAN_04684 | -
UDP-N-acetylmuramoyl-L-alanine synthetase | L-alanine + ATP(4-) + UDP-N-acetyl-alpha-D-muramate(3-) => ADP(3-) + hydron + phosphate + UDP-N-acetylmuramoyl-L-alaninate(3-) | cytosol | 6.3.2.8 | JHIPOGAN_00722 | -
UDP-N-acetylmuramoyl-L-alanyl-D-glutamate synthetase | ATP(4-) + D-glutamate(1-) + UDP-N-acetylmuramoyl-L-alaninate(3-) => ADP(3-) + hydron + phosphate + UDP-N-acetyl-alpha-D-muramoyl-L-alanyl-D-glutamate(4-) | cytosol | 6.3.2.9 | JHIPOGAN_00725 | -
UDP-N-acetylmuramoyl-L-alanyl-D-glutamyl-meso-2,6-diaminopimelate synthetase | meso-2,6-diaminopimelic acid dizwitterion + ATP(4-) + UDP-N-acetyl-alpha-D-muramoyl-L-alanyl-D-glutamate(4-) => ADP(3-) + hydron + phosphate + UDP-N-acetyl-alpha-D-muramoyl-L-alanyl-D-gamma-glutamyl-meso-2,6-diaminoheptanedioate(4-) | cytosol | 6.3.2.13 | JHIPOGAN_00728 | -
fatty-acid-CoA ligase (hexadecanoate transport via vectoral Co-A coupling) | ATP(4-) [cytosol] + coenzyme A(4-) [cytosol] + hydron [periplasm] + hexadecanoate [periplasm] => adenosine 5'-monophosphate(2-) [cytosol] + hydron [cytosol] + palmitoyl-CoA(4-) [cytosol] + diphosphate(3-) [cytosol] | several | - | JHIPOGAN_03685 or JHIPOGAN_03828 | -
fatty-acid-CoA thioesterase (hexadecanoate) | H2O + palmitoyl-CoA(4-) => coenzyme A(4-) + hydron + hexadecanoate | cytosol | 3.1.2.2, 3.1.2.22 | JHIPOGAN_00383 | -
fatty-acid-CoA ligase (octadecanoate transport via vectoral Co-A coupling) | ATP(4-) [cytosol] + coenzyme A(4-) [cytosol] + hydron [periplasm] + octadecanoate [periplasm] => adenosine 5'-monophosphate(2-) [cytosol] + hydron [cytosol] + diphosphate(3-) [cytosol] + stearoyl-CoA(4-) [cytosol] | several | - | JHIPOGAN_03685 or JHIPOGAN_03828 | -
fatty-acid-CoA thioesterase (octadecanoate) | H2O + stearoyl-CoA(4-) => coenzyme A(4-) + hydron + octadecanoate | cytosol | 3.1.2.2 | JHIPOGAN_00383 | -
fatty-acid-CoA ligase (octanoate transport via vectoral Co-A coupling) | ATP(4-) [cytosol] + coenzyme A(4-) [cytosol] + hydron [periplasm] + octanoate [periplasm] => adenosine 5'-monophosphate(2-) [cytosol] + hydron [cytosol] + octanoyl-CoA(4-) [cytosol] + diphosphate(3-) [cytosol] | several | - | JHIPOGAN_03828 or JHIPOGAN_03685 | -
fatty-acid-CoA thioesterase (octanoate) | H2O + octanoyl-CoA(4-) => coenzyme A(4-) + hydron + octanoate | cytosol | - | JHIPOGAN_00383 | -
fatty-acid-CoA ligase (hexanoate transport via vectoral Co-A coupling) | ATP(4-) [cytosol] + coenzyme A(4-) [cytosol] + hydron [periplasm] + hexanoate [periplasm] => adenosine 5'-monophosphate(2-) [cytosol] + hydron [cytosol] + hexanoyl-CoA(4-) [cytosol] + diphosphate(3-) [cytosol] | several | - | JHIPOGAN_03828 or JHIPOGAN_03685 | -
fatty-acid-CoA thioesterase (hexanoate) | H2O + hexanoyl-CoA(4-) => coenzyme A(4-) + hydron + hexanoate | cytosol | - | JHIPOGAN_00383 | -
fatty-acid-CoA ligase (decanoate transport via vectoral Co-A coupling) | ATP(4-) [cytosol] + coenzyme A(4-) [cytosol] + decanoate [periplasm] + hydron [periplasm] => adenosine 5'-monophosphate(2-) [cytosol] + decanoyl-CoA(4-) [cytosol] + hydron [cytosol] + diphosphate(3-) [cytosol] | several | - | JHIPOGAN_03828 or JHIPOGAN_03685 | -
fatty-acid-CoA thioesterase (decanoate) | decanoyl-CoA(4-) + H2O => coenzyme A(4-) + decanoate + hydron | cytosol | 3.1.2.2 | JHIPOGAN_00383 | -
fatty-acid-CoA ligase (dodecanoate transport via vectoral Co-A coupling) | ATP(4-) [cytosol] + coenzyme A(4-) [cytosol] + dodecanoate [periplasm] + hydron [periplasm] => adenosine 5'-monophosphate(2-) [cytosol] + lauroyl-CoA(4-) [cytosol] + hydron [cytosol] + diphosphate(3-) [cytosol] | several | - | JHIPOGAN_03685 or JHIPOGAN_03828 | -
fatty-acid-CoA thioesterase (dodecanoate) | lauroyl-CoA(4-) + H2O => coenzyme A(4-) + dodecanoate + hydron | cytosol | 3.1.2.2 | JHIPOGAN_00383 | -
fatty-acid-CoA ligase (tetradecanoate transport via vectoral Co-A coupling) | ATP(4-) [cytosol] + coenzyme A(4-) [cytosol] + hydron [periplasm] + tetradecanoate [periplasm] => adenosine 5'-monophosphate(2-) [cytosol] + hydron [cytosol] + diphosphate(3-) [cytosol] + myristoyl-CoA(4-) [cytosol] | several | - | JHIPOGAN_03685 or JHIPOGAN_03828 | -
fatty-acid-CoA thioesterase (tetradecanoate) | H2O + myristoyl-CoA(4-) => coenzyme A(4-) + hydron + tetradecanoate | cytosol | 3.1.2.2 | JHIPOGAN_00383 | -
fatty-acid-CoA ligase (octadecenoate transport via vectoral Co-A coupling) | ATP(4-) [cytosol] + coenzyme A(4-) [cytosol] + hydron [periplasm] + oleate [periplasm] => adenosine 5'-monophosphate(2-) [cytosol] + hydron [cytosol] + oleoyl-CoA(4-) [cytosol] + diphosphate(3-) [cytosol] | several | - | JHIPOGAN_03828 or JHIPOGAN_03685 | -
fatty-acid-CoA thioesterase (octadecenoate) | H2O + oleoyl-CoA(4-) => coenzyme A(4-) + hydron + oleate | cytosol | - | JHIPOGAN_00383 | -
fatty-acid-CoA ligase (tetradecenoate transport via vectoral Co-A coupling) | ATP(4-) [cytosol] + coenzyme A(4-) [cytosol] + hydron [periplasm] + myristoleate [periplasm] => adenosine 5'-monophosphate(2-) [cytosol] + hydron [cytosol] + diphosphate(3-) [cytosol] + (9Z)-myristoleoyl-CoA(4-) [cytosol] | several | - | JHIPOGAN_03685 or JHIPOGAN_03828 | -
fatty-acid-CoA thioesterase (tetradecenoate) | H2O + (9Z)-myristoleoyl-CoA(4-) => coenzyme A(4-) + hydron + myristoleate | cytosol | - | JHIPOGAN_00383 | -
fatty-acid-CoA ligase (hexadecenoate transport via vectoral Co-A coupling) | ATP(4-) [cytosol] + coenzyme A(4-) [cytosol] + hydron [periplasm] + palmitoleate [periplasm] => adenosine 5'-monophosphate(2-) [cytosol] + hydron [cytosol] + palmitoleoyl-CoA(4-) [cytosol] + diphosphate(3-) [cytosol] | several | - | JHIPOGAN_03828 or JHIPOGAN_03685 | -
fatty-acid-CoA thioesterase (hexadecenoate) | H2O + palmitoleoyl-CoA(4-) => coenzyme A(4-) + hydron + palmitoleate | cytosol | - | JHIPOGAN_00383 | -
glucosamine-1-phosphate N-acetyltransferase | acetyl-CoA(4-) + alpha-D-glucosamine 1-phosphate(1-) => N-acetyl-alpha-D-glucosamine 1-phosphate(2-) + coenzyme A(4-) + hydron | cytosol | 2.3.1.157, 2.3.1.4 | JHIPOGAN_01570 | -
glutamine-fructose-6-phosphate transaminase | beta-D-fructofuranose 6-phosphate(2-) + L-glutamine => alpha-D-glucosamine 6-phosphate(1-) + L-glutamate(1-) | cytosol | 2.6.1.16 | JHIPOGAN_01571 | -
Ethanolamine ammonia-lyase | ethanolaminium(1+) => acetaldehyde + ammonium | cytosol | 4.3.1.7 | JHIPOGAN_04650 and JHIPOGAN_04649 | -
myo-inositol 1-phosphatase | H2O + 1D-myo-inositol 1-phosphate(2-) => myo-inositol + phosphate | cytosol | 3.1.3.25 | JHIPOGAN_04759 | -
undecaprenyl-diphosphatase | H2O + ditrans,polycis-undecaprenyl diphosphate(3-) => hydron + phosphate + ditrans,polycis-undecaprenyl phosphate(2-) | cytosol | - | JHIPOGAN_05127 or JHIPOGAN_03162 or JHIPOGAN_02359 | -
undecaprenyl-diphosphatase (periplasm) | H2O + ditrans,polycis-undecaprenyl diphosphate(3-) => hydron + phosphate + ditrans,polycis-undecaprenyl phosphate(2-) | periplasm | - | JHIPOGAN_03162 or JHIPOGAN_02359 or JHIPOGAN_05127 | -
5-keto-4-deoxyuronate isomerase | 5-dehydro-4-deoxy-D-glucuronate => 3-deoxy-D-glycero-hexo-2,5-diulosonate | cytosol | - | JHIPOGAN_02524 | -
?-D-xyloside xylohydrolase | Isoprimeverose + H2O => D-glucopyranose + D-xylopyranose | cytosol | - | JHIPOGAN_01644 | -
UDPgalactopyranose mutase | UDP-alpha-D-galactose(2-) => UDP-alpha-D-galactofuranose(2-) | cytosol | 5.4.99.9 | GAP | -